AGORA2 Escherichia coli PA13: ROS detoxification
Organism: Escherichia coli PA13
3 reactions and 8 genes.

- 2 proton + 2 superoxide -> Hydrogen peroxide + O2 in the cytosol. Superoxide Dismutase (EC 1.15.1.1), encoded by BC07_RS03230 or BC07_RS15295 or (BC07_RS15340 or BC07_RS19160).
- Hydrogen peroxide + Reduced thioredoxin -> 2 Water + Oxidized thioredoxin in the cytosol. hydrogen peroxide reductase (thioredoxin) (EC 1.11.1.7), encoded by BC07_RS03855.
- 2 Hydrogen peroxide -> 2 Water + O2 in the cytosol. Hydrogen-Peroxide:Hydrogen-Peroxide Oxidoreductase Ec:1.11.1.6, encoded by BC07_RS22570 or BC07_RS00135 or BC07_RS14920.